One subsystem of Lactobacillus rhamnosus strain 944_LRHA (Tjmoutinho/Lactobacillus), a genome-scale metabolic model of Lacticaseibacillus rhamnosus: 23 reactions and 32 genes.
The model file names no subsystems; reactions are grouped by the subsystem or pathway that their identifiers have in BiGG, VMH, KEGG or MetaCyc, so a group may be only a fragment of its pathway.

- ATP + Oxaloacetate -> ADP + CO2 + Phosphoenolpyruvate in the cytosol. ATP:oxaloacetate carboxy-lyase (transphosphorylating;phosphoenolpyruvate-forming) (EC 4.1.1.49), encoded by 47715__SBML_DOTuSBML_DOT__peg_._2621.
- Oxaloacetate + ITP <-> CO2 + Phosphoenolpyruvate + IDP in the cytosol. ITP:oxaloacetate carboxy-lyase (adding ITP; phosphoenolpyruvate-forming) (EC 4.1.1.32), encoded by 47715__SBML_DOTuSBML_DOT__peg_._511.
- ATP + Pyruvate <-> ADP + Phosphoenolpyruvate + H+ in the cytosol. ATP:pyruvate 2-O-phosphotransferase (EC 2.7.1.40), encoded by 47715__SBML_DOTuSBML_DOT__peg_._1542.
- 2-Phospho-D-glycerate <-> H2O + Phosphoenolpyruvate in the cytosol. 2-phospho-D-glycerate hydro-lyase (phosphoenolpyruvate-forming) (EC 4.2.1.11), encoded by 47715__SBML_DOTuSBML_DOT__peg_._597.
- H2O + Salicin-6P -> beta-D-Glucose 6-phosphate + Saligenin in the cytosol. Salicin 6-phosphate glucohydrolase (EC 3.2.1.86), encoded by (47715__SBML_DOTuSBML_DOT__peg_._1641 or 47715__SBML_DOTuSBML_DOT__peg_._2395) or (47715__SBML_DOTuSBML_DOT__peg_._1641 or 47715__SBML_DOTuSBML_DOT__peg_._2395).
- beta-D-Glucose 6-phosphate <-> D-fructose-6-phosphate in the cytosol. beta-D-Glucose 6-phosphate ketol-isomerase (EC 5.3.1.9), encoded by 47715__SBML_DOTuSBML_DOT__peg_._1964 or 47715__SBML_DOTuSBML_DOT__peg_._295.
- ATP + beta-D-Glucose <-> ADP + H+ + beta-D-Glucose 6-phosphate in the cytosol. ATP:beta-D-glucose 6-phosphotransferase (EC 2.7.1.1, 2.7.1.2), encoded by 47715__SBML_DOTuSBML_DOT__peg_._720.
- D-glucose-6-phosphate <-> beta-D-Glucose 6-phosphate in the cytosol. alpha-D-Glucose 6-phosphate ketol-isomerase (EC 5.1.3.15, 5.3.1.9), encoded by 47715__SBML_DOTuSBML_DOT__peg_._1964 or 47715__SBML_DOTuSBML_DOT__peg_._295.
- NAD + Phosphate + Glyceraldehyde3-phosphate <-> NADH + H+ + 1,3-Bisphospho-D-glycerate in the cytosol. D-Glyceraldehyde-3-phosphate:NAD+ oxidoreductase(phosphorylating) (EC 1.2.1.12, 1.2.1.59), encoded by 47715__SBML_DOTuSBML_DOT__peg_._600.
- ATP + 3-Phosphoglycerate <-> ADP + 1,3-Bisphospho-D-glycerate in the cytosol. ATP:3-phospho-D-glycerate 1-phosphotransferase (EC 2.7.2.3), encoded by 47715__SBML_DOTuSBML_DOT__peg_._599.
- H+ + 1,3-Bisphospho-D-glycerate <-> DPG in the cytosol. 3-phospho-D-glycerate 1,2-phosphomutase (EC 5.4.2.1, 5.4.2.4), encoded by 47715__SBML_DOTuSBML_DOT__peg_._184.
- Oxaloacetate + GTP -> CO2 + GDP + Phosphoenolpyruvate in the cytosol. GTP:oxaloacetate carboxy-lyase (adding GTP;phosphoenolpyruvate-forming) (EC 4.1.1.32), encoded by 47715__SBML_DOTuSBML_DOT__peg_._511.
- NAD + L-Lactate <-> NADH + Pyruvate + H+ in the cytosol. (S)-Lactate:NAD+ oxidoreductase (EC 1.1.1.27), encoded by (47715__SBML_DOTuSBML_DOT__peg_._1441 or 47715__SBML_DOTuSBML_DOT__peg_._1449 or 47715__SBML_DOTuSBML_DOT__peg_._1881 or 47715__SBML_DOTuSBML_DOT__peg_._687) or (47715__SBML_DOTuSBML_DOT__peg_._1441 or 47715__SBML_DOTuSBML_DOT__peg_._1449 or 47715__SBML_DOTuSBML_DOT__peg_._1881 or 47715__SBML_DOTuSBML_DOT__peg_._687).
- Pyruvate + TPP + H+ -> CO2 + 2-Hydroxyethyl-ThPP in the cytosol. pyruvate:thiamin diphosphate acetaldehydetransferase (decarboxylating) (EC 1.2.4.1, 2.2.1.6, 4.1.1.1), encoded by 47715__SBML_DOTuSBML_DOT__peg_._1668 or (47715__SBML_DOTuSBML_DOT__peg_._1437 and 47715__SBML_DOTuSBML_DOT__peg_._1438).
- Lipoamide + 2-Hydroxyethyl-ThPP <-> TPP + S-Acetyldihydrolipoamide in the cytosol. 2-(alpha-Hydroxyethyl)thiamine diphosphate:lipoamide (EC 1.2.4.1), encoded by 47715__SBML_DOTuSBML_DOT__peg_._1437 and 47715__SBML_DOTuSBML_DOT__peg_._1438.
- Acetyl-CoA + Dihydrolipoamide <-> CoA + S-Acetyldihydrolipoamide in the cytosol. acetyl-CoA:enzyme N6-(dihydrolipoyl)lysine S-acetyltransferase (EC 2.3.1.12), encoded by 47715__SBML_DOTuSBML_DOT__peg_._1439.
- Glyceraldehyde3-phosphate <-> Glycerone-phosphate in the cytosol. D-glyceraldehyde-3-phosphate aldose-ketose-isomerase (EC 5.3.1.1), encoded by (47715__SBML_DOTuSBML_DOT__peg_._2297 or 47715__SBML_DOTuSBML_DOT__peg_._2298) or 47715__SBML_DOTuSBML_DOT__peg_._598.
- 2 H+ + 2 Glucose-1-phosphate <-> D-Glucose + alpha-D-glucose-1,6-biphosphate in the cytosol. D-Glucose-1-phosphate:D-glucose-1-phosphate 6-phosphotransferase (EC 2.7.1.41), encoded by 47715__SBML_DOTuSBML_DOT__peg_._169 or 47715__SBML_DOTuSBML_DOT__peg_._942.
- D-Glucose <-> beta-D-Glucose in the cytosol. D-glucose 1-epimerase (EC 5.1.3.3), encoded by 47715__SBML_DOTuSBML_DOT__peg_._2117 or 47715__SBML_DOTuSBML_DOT__peg_._2263.
- H2O + Arbutin-6P -> Quinol + beta-D-Glucose 6-phosphate in the cytosol. Arbutin 6-phosphate glucohydrolase (EC 3.2.1.86), encoded by (47715__SBML_DOTuSBML_DOT__peg_._1641 or 47715__SBML_DOTuSBML_DOT__peg_._2395) or (47715__SBML_DOTuSBML_DOT__peg_._1641 or 47715__SBML_DOTuSBML_DOT__peg_._2395).
- 2-Phospho-D-glycerate <-> 3-Phosphoglycerate in the cytosol. 2-Phospho-D-glycerate 2,3-phosphomutase (EC 5.4.2.1, 5.4.2.11, 5.4.2.12), encoded by 47715__SBML_DOTuSBML_DOT__peg_._1107 or 47715__SBML_DOTuSBML_DOT__peg_._1269.
- NAD + Ethanol <-> NADH + H+ + Acetaldehyde in the cytosol. Ethanol:NAD+ oxidoreductase (EC 1.1.1.1, 1.1.1.71), encoded by (47715__SBML_DOTuSBML_DOT__peg_._786 or 47715__SBML_DOTuSBML_DOT__peg_._961) or (47715__SBML_DOTuSBML_DOT__peg_._786 or 47715__SBML_DOTuSBML_DOT__peg_._961).
- Glucose-1-phosphate <-> D-glucose-6-phosphate in the cytosol. alpha-D-Glucose 1-phosphate 1,6-phosphomutase (EC 5.4.2.2, 5.4.2.5), encoded by 47715__SBML_DOTuSBML_DOT__peg_._584.

Subsystem: Glycolysis / Gluconeogenesis